Glycolysis/gluconeogenesis in Streptococcus pneumoniae GA07228
Subsystem of AGORA2 Streptococcus pneumoniae GA07228, a genome-scale metabolic model of Streptococcus pneumoniae GA07228, version 2.01. It holds 30 reactions and 29 genes.

1. 6-phospho-beta-glucosidase, EC 3.2.1.86
   H2O + Salicin 6-phosphate → 2-(Hydroxymethyl)phenol + D-Glucose 6-phosphate  (cytosol)
   Genes: SPAR13_RS06480 or SPAR13_RS04780 or SPAR13_RS05825

2. alpha-D-Glucose 6-phosphate ketol-isomerase, EC 5.3.1.9
   D-Glucose 6-phosphate ⇌ beta-D-glucose 6-phosphate  (cytosol)
   Genes: SPAR13_RS12830

3. beta-D-Glucose 6-phosphate ketol-isomerase, EC 5.3.1.9
   beta-D-glucose 6-phosphate ⇌ D-Fructose 6-phosphate  (cytosol)
   Genes: SPAR13_RS12830

4. Phosphofructokinase, EC 2.7.1.11
   ATP + D-Fructose 6-phosphate → ADP + D-Fructose 1,6-bisphosphate + H+  (cytosol)
   Genes: 760754.3.864_22.peg

5. Fructose-Bisphosphate Aldolase, EC 4.1.2.13
   D-Fructose 1,6-bisphosphate ⇌ Dihydroxyacetone phosphate + Glyceraldehyde 3-phosphate  (cytosol)
   Genes: 760754.3.588_5.peg

6. Triose-Phosphate Isomerase, EC 5.3.1.1
   Dihydroxyacetone phosphate ⇌ Glyceraldehyde 3-phosphate  (cytosol)
   Genes: 760754.3.1477_45.peg

7. glyceraldehyde-3-phosphate dehydrogenase (NADP+) irreversible
   Glyceraldehyde 3-phosphate + H2O + NADP+ → 3-Phospho-D-glycerate + 2 H+ + NADPH  (cytosol)
   Genes: SPAR13_RS08315

8. Phosphoglycerate Kinase, EC 2.7.2.3
   3-Phospho-D-glycerate + ATP ⇌ 3-Phospho-D-glyceroyl phosphate + ADP  (cytosol)
   Genes: 760754.3.492_30.peg

9. Glyceraldehyde-3-Phosphate Dehydrogenase, EC 1.2.1.12, 1.2.1.59
   Glyceraldehyde 3-phosphate + NAD+ + phosphate ⇌ 3-Phospho-D-glyceroyl phosphate + H+ + NADH  (cytosol)

10. D-Glyceraldehyde-3-phosphate:NADP+ oxidoreductase(phosphorylating), EC 1.2.1.13, 1.2.1.59
   Glyceraldehyde 3-phosphate + NADP+ + phosphate ⇌ 3-Phospho-D-glyceroyl phosphate + H+ + NADPH  (cytosol)
   Genes: 760754.3.1083_12.peg

11. Phosphoglycerate Mutase, EC 5.4.2.1, 5.4.2.11, 5.4.2.12
   D-Glycerate 2-phosphate ⇌ 3-Phospho-D-glycerate  (cytosol)
   Genes: 760754.3.1555_33.peg

12. Glucose-6-Phosphate Isomerase, EC 5.3.1.9
   D-Glucose 6-phosphate ⇌ D-Fructose 6-phosphate  (cytosol)
   Genes: 760754.3.1950_27.peg

13. Phosphoglucomutase, EC 5.4.2.2, 5.4.2.5, 5.4.2.8
   D-Glucose 1-phosphate ⇌ D-Glucose 6-phosphate  (cytosol)
   Genes: SPAR13_RS09795

14. Salicin 6 phosphate glucohydrolase, EC 3.2.1.86
   H2O + Salicin 6-phosphate → 2-(Hydroxymethyl)phenol + beta-D-glucose 6-phosphate  (cytosol)
   Genes: SPAR13_RS04780 or SPAR13_RS05825 or SPAR13_RS06480

15. Arbutin 6-phosphate glucohydrolase, EC 3.2.1.86
   Arbutin 6-phosphate + H2O → D-Glucose 6-phosphate + Hydroquinone  (cytosol)
   Genes: SPAR13_RS06480 or SPAR13_RS04780 or SPAR13_RS05825

16. Arbutin 6-phosphate glucohydrolase, EC 3.2.1.86
   Arbutin 6-phosphate + H2O → beta-D-glucose 6-phosphate + Hydroquinone  (cytosol)
   Genes: SPAR13_RS06480 or SPAR13_RS05825 or SPAR13_RS04780

17. Acetyl Coenzyme A Synthetase, EC 6.2.1.1
   Acetate + ATP + CoA → Acetyl-CoA + AMP + Diphosphate  (cytosol)

18. pyruvate dehydrogenase (dihydrolipoamide) reversible, EC 2.3.1.12
   S-Acetyldihydrolipoamide + CoA ⇌ Acetyl-CoA + dihydrolipoamide  (cytosol)
   Genes: SPAR13_RS08435

19. pyruvate dehydrogenase (dihydrolipoamide dehydrogenase), EC 1.8.1.4
   dihydrolipoamide + NAD+ → H+ + lipoamide + NADH  (cytosol)
   Genes: SPAR13_RS08430 or SPAR13_RS10235

20. alcohol dehydrogenase (ethanol), EC 1.1.1.1, 1.1.1.71
   Ethanol + NAD+ ⇌ Acetaldehyde + H+ + NADH  (cytosol)
   Genes: SPAR13_RS04720 or SPAR13_RS11505 or SPAR13_RS12510

21. 6-phospho-beta-glucosidase, EC 3.2.1.86
   6-Phospho-beta-D-glucosyl-(1,4)-D-glucose + H2O → D-Glucose 6-phosphate + D-glucose  (cytosol)
   Genes: SPAR13_RS05825 or SPAR13_RS04780 or SPAR13_RS06480

22. aldose 1-epimerase (glucose), reversible, EC 5.1.3.3
   beta D-glucose ⇌ D-glucose  (cytosol)
   Genes: SPAR13_RS03685

23. Hexokinase (D-Glucose:ATP), EC 2.7.1.1, 2.7.1.2
   ATP + D-glucose → ADP + D-Glucose 6-phosphate + H+  (cytosol)
   Genes: SPAR13_RS06220

24. Enolase, EC 4.2.1.11
   D-Glycerate 2-phosphate ⇌ H2O + Phosphoenolpyruvate  (cytosol)
   Genes: 760754.3.1092_3.peg

25. Pyruvate Kinase, EC 2.7.1.40
   ADP + H+ + Phosphoenolpyruvate → ATP + Pyruvate  (cytosol)
   Genes: 760754.3.865_36.peg

26. L-Lactate Dehydrogenase, EC 1.1.1.27
   L-lactate + NAD+ ⇌ H+ + NADH + Pyruvate  (cytosol)
   Genes: SPAR13_RS08665

27. fructose-1-phosphate kinase, EC 2.7.1.56
   ATP + D-Fructose 1-phosphate → ADP + D-Fructose 1,6-bisphosphate + H+  (cytosol)
   Genes: SPAR13_RS08545 and SPAR13_RS07145

28. glucose-1-phosphate adenylyltransferase, EC 2.7.7.27
   ATP + D-Glucose 1-phosphate + H+ → ADP alpha-D-glucoside(2-) + Diphosphate  (cytosol)
   Genes: SPAR13_RS08330 and SPAR13_RS08325

29. ATPD-glucose 6-phosphotransferase, EC 2.7.1.1
   ATP + beta D-glucose → ADP + beta-D-glucose 6-phosphate + H+  (cytosol)
   Genes: SPAR13_RS06220

30. Phosphofructokinase, EC 2.7.1.11
   ATP + D-Tagatose 6-phosphate → ADP + H+ + D-Tagatose 1,6-biphosphate  (cytosol)
   Genes: (SPAR13_RS07145 and SPAR13_RS08545) or SPAR13_RS07250